Lactobacillus satsumensis DSM 16230 = JCM 12392 (Tjmoutinho/Lactobacillus): Glutathione metabolism
Organism: Liquorilactobacillus satsumensis DSM 16230 = JCM 12392
4 reactions and 10 genes.
The model file names no subsystems; reactions are grouped by the subsystem or pathway that their identifiers have in BiGG, VMH, KEGG or MetaCyc, so a group may be only a fragment of its pathway.

reaction | equation | compartment | EC | gene rule | PMID
rxn00650_c: L-cysteinylglycine dipeptidase | H2O + Cys-Gly <-> Glycine + L-Cysteine | cytosol | 3.4.11.1, 3.4.11.2, 3.4.11.23 | (1423801_._3_._peg_._1439 or 1423801_._3_._peg_._3528 or 1423801_._3_._peg_._3529) or 1423801_._3_._peg_._745 | -
rxn00350_c: glutathione gamma-glutamylaminopeptidase | L-Glutamate + Cys-Gly -> H2O + GSH | cytosol | 2.3.2.2, 3.4.19.13 | - | -
rxn00205_c: Glutathione:hydrogen-peroxide oxidoreductase | H2O2 + 2 GSH -> 2 H2O + Oxidized glutathione | cytosol | 1.11.1.9 | (1423801_._3_._peg_._1751 or 1423801_._3_._peg_._1752) or (1423801_._3_._peg_._1751 or 1423801_._3_._peg_._1752) | -
rxn06060_c: Thiosulfate:thiol sulfurtransferase | 2 GSH + H2S2O3 <-> H+ + Sulfite + Oxidized glutathione + H2S | cytosol | 2.8.1.3 | 1423801_._3_._peg_._2313 or 1423801_._3_._peg_._2314 or 1423801_._3_._peg_._2315 or 1423801_._3_._peg_._2654 | -